Pathway: Amino sugar and nucleotide sugar metabolism - Apibacter sp. B3706
KEGG pathway apic00520
Organism: Apibacter sp. B3706
Derived from the reference map by orthology, which does not show that the pathway is active here.
Only part of this genome's gene assignments is listed here.
Class: Metabolism > Glycan biosynthesis and metabolism

Reactions
* UDP-glucose <=> UDP-alpha-D-galactose (R00291, EC 5.1.3.2). Catalysed by UDP-glucose 4-epimerase: galE (G8C41_07210).
